AGORA2 Candidatus Pelagibacter sp IMCC9063: Vitamin B6 metabolism
Organism: Candidatus Pelagibacter sp IMCC9063
8 reactions and 6 genes.

1. Erythrose 4-phosphate dehydrogenase, EC 1.2.1.72
   D-Erythrose 4-phosphate + Water + Nicotinamide adenine dinucleotide <=> 4-Phospho-D-erythronate + 2 proton + Nicotinamide adenine dinucleotide - reduced  (cytosol)
   Genes: SAR11G3_RS06790

2. Pyridoxine 5-Phosphate Oxidase, EC 1.4.3.5
   O2 + Pyridoxine 5-phosphate => Hydrogen peroxide + Pyridoxal 5-phosphate  (cytosol)
   Genes: SAR11G3_RS06570

3. pyridoxine 5-phosphate oxidase (anaerboic, EC 1.4.3.5
   Nicotinamide adenine dinucleotide + Pyridoxine 5-phosphate => proton + Nicotinamide adenine dinucleotide - reduced + Pyridoxal 5-phosphate  (cytosol)

4. Pyridoxine biosynthesis glutamine amidotransferase, EC 2.4.2.-
   Glyceraldehyde 3-phosphate + L-glutamine + D-ribulose 5-phosphate(2-) => L-glutamate + 3 Water + proton + hydrogenphosphate + Pyridoxal 5-phosphate  (cytosol)

5. O-Phospho-4-hydroxy-L-threonine:2-oxoglutarate aminotransferase, EC 2.6.1.52
   L-glutamate + 2-Oxo-3-hydroxy-4-phosphobutanoate <=> 2-Oxoglutarate + O-Phospho-4-hydroxy-L-threonine  (cytosol)
   Genes: SAR11G3_RS03960

6. 4-Hydroxy-L-threonine synthase, EC 4.2.3.1
   Water + O-Phospho-4-hydroxy-L-threonine => 4-Hydroxy-L-threonine + hydrogenphosphate  (cytosol)
   Genes: SAR11G3_RS03195

7. NAD-dependent threonine 4-phosphate dehydrogenase, EC 1.1.1.262
   Nicotinamide adenine dinucleotide + O-Phospho-4-hydroxy-L-threonine <=> 2-Amino-3-oxo-4-phosphonooxybutyrate + proton + Nicotinamide adenine dinucleotide - reduced  (cytosol)
   Genes: SAR11G3_RS01105 or SAR11G3_RS04380

8. Pyridoxamine 5-Phosphate Oxidase, EC 1.4.3.5
   Water + O2 + Pyridoxamine 5-phosphate => Hydrogen peroxide + Ammonium + Pyridoxal 5-phosphate  (cytosol)
   Genes: SAR11G3_RS06570